One subsystem of 1295140.4 (emmamglass/PATHGENN), a genome-scale metabolic model of Haemophilus influenzae CGSHiCZ412602: 4 reactions and 6 genes.
The model file names no subsystems; reactions are grouped by the subsystem or pathway that their identifiers have in BiGG, VMH, KEGG or MetaCyc, so a group may be only a fragment of its pathway.
Identifiers like bsed:DN745_03550 are KEGG genes, often of other species, which seem to stand in for this genome's matching genes.

1. Phosphatidylglycerol:Membrane-Derived-Oligosaccharide-D-Glucose Glycerophosphotransferase, EC 2.7.8.20
   Phosphatidylglycerol + Diglucosyl-diacylglycerol <=> Glycerophosphoglycoglycerolipid + 1,2-Diacyl-sn-glycerol  (cytosol)
   Genes: bsed:DN745_03550 or bbev:BBEV_0094 or cohn:KCTCHS21_57100

2. ATP:1,2-diacylglycerol 3-phosphotransferase, EC 2.7.1.107
   ATP + 1,2-Diacyl-sn-glycerol <=> ADP + H+ + 1,2-diacyl-sn-glycerol 3-phosphate  (cytosol)
   Genes: hit:NTHI0453

3. Monoacylglycerol Acylhydrolase, EC 3.1.1.23, 3.1.1.79
   Glyceride + H2O <=> Carboxylic acid + Glycerol + H+  (cytosol)
   Genes: dfd:Desfe_0908

4. ATP:glycerol 3-phosphotransferase, EC 2.7.1.30
   ATP + Glycerol <=> ADP + H+ + Glycerol-3-phosphate  (cytosol)
   Genes: hia:H733_0580

Genes: bsed:DN745_03550, bbev:BBEV_0094, cohn:KCTCHS21_57100, dfd:Desfe_0908, hia:H733_0580, hit:NTHI0453

Subsystem: Glycerolipid metabolism